One subsystem of Lactobacillus delbrueckii subsp. bulgaricus strain Lb1-GS-1 (Tjmoutinho/Lactobacillus), a genome-scale metabolic model of Lactobacillus delbrueckii subsp. bulgaricus: 9 reactions and 9 genes.
The model file names no subsystems; reactions are grouped by the subsystem or pathway that their identifiers have in BiGG, VMH, KEGG or MetaCyc, so a group may be only a fragment of its pathway.

reaction | equation | compartment | EC | gene rule | PMID
2-(Nomega-L-arginino)succinate arginine-lyase (fumarate-forming) | L-Argininosuccinate ⇌ L-Arginine + Fumarate | cytosol | 4.3.2.1 | 1585_._18_._peg_._175 or 1585_._18_._peg_._176 | -
L-Aspartate ammonia-lyase | L-Aspartate ⇌ NH3 + Fumarate | cytosol | 3.5.1.38, 4.3.1.1 | 1585_._18_._peg_._657 | -
N-Acetyl-L-aspartate amidohydrolase | H2O + N-Acetyl-L-aspartate ⇌ Acetate + L-Aspartate | cytosol | 3.5.1.15 | 1585_._18_._peg_._1263 | -
L-aspartate:L-glutamine amido-ligase (AMP-forming) | H2O + ATP + L-Aspartate + L-Glutamine → PPi + AMP + L-Glutamate + 2 H+ + L-Asparagine | cytosol | 6.3.5.4 | 1585_._18_._peg_._685 or 1585_._18_._peg_._686 | -
L-Glutamate:ammonia ligase (ADP-forming) | ATP + NH3 + L-Glutamate → ADP + Phosphate + L-Glutamine + H+ | cytosol | 6.3.1.2 | 1585_._18_._peg_._367 | -
L-Glutamate:NADP+ oxidoreductase (transaminating) | NADP + 2 L-Glutamate → NADPH + 2-Oxoglutarate + L-Glutamine + H+ | cytosol | 1.4.1.13 | - | -
L-Aspartate:2-oxoglutarate aminotransferase | L-Glutamate + Oxaloacetate → 2-Oxoglutarate + L-Aspartate | cytosol | 2.6.1.1 | - | -
L-Aspartate:ammonia ligase (AMP-forming) | ATP + NH3 + L-Aspartate → PPi + AMP + 2 H+ + L-Asparagine | cytosol | 6.3.1.1, 6.3.5.4 | 1585_._18_._peg_._431 | -
Carbon-dioxide:ammonia ligase (ADP-forming,carbamate-phosphorylating) | H2O + 2 ATP + CO2 + NH3 ⇌ 2 ADP + Phosphate + 3 H+ + Carbamoylphosphate | cytosol | 6.3.4.16, 6.3.4.16- | 1585_._18_._peg_._1291 | -

Subsystem: Alanine, aspartate and glutamate metabolism